One subsystem of AA5 (Toepfer-Lab/C7-maize-syncom), a genome-scale metabolic model of an organism or community that the file does not name: 10 reactions and 3 genes.
The model file names no subsystems; reactions are grouped by the subsystem or pathway that their identifiers have in BiGG, VMH, KEGG or MetaCyc, so a group may be only a fragment of its pathway.

reaction | equation | compartment | EC | gene rule | PMID
L-arginine transport via ABC system | L-Arginine [extracellular space] + ATP [cytosol] + H2O [cytosol] → ADP [cytosol] + L-Arginine [cytosol] + H+ [cytosol] + Phosphate [cytosol] | several | 3.6.3.21 | WP_034692677.1 or WP_079243532.1 | -
L-asparagine transport via ABC system | L-Asparagine [extracellular space] + ATP [cytosol] + H2O [cytosol] → ADP [cytosol] + L-Asparagine [cytosol] + H+ [cytosol] + Phosphate [cytosol] | several | - | WP_034692677.1 or WP_079243532.1 | -
Glycine transport via ABC system | ATP [cytosol] + Glycine [extracellular space] + H2O [cytosol] → ADP [cytosol] + Glycine [cytosol] + H+ [cytosol] + Phosphate [cytosol] | several | - | WP_034692677.1 or WP_079243532.1 | -
L-lysine transport via ABC system | ATP [cytosol] + H2O [cytosol] + L-Lysine [extracellular space] → ADP [cytosol] + H+ [cytosol] + L-Lysine [cytosol] + Phosphate [cytosol] | several | 3.6.3.21 | WP_034692677.1 or WP_079243532.1 | -
NAabc | ATP [cytosol] + H2O [cytosol] + Sodium [extracellular space] → ADP [cytosol] + H+ [cytosol] + Sodium [cytosol] + Phosphate [cytosol] | several | - | WP_079243428.1 | -
PHEabc | ATP [cytosol] + H2O [cytosol] + L-Phenylalanine [extracellular space] → ADP [cytosol] + H+ [cytosol] + L-Phenylalanine [cytosol] + Phosphate [cytosol] | several | - | WP_034692677.1 or WP_079243532.1 | -
L-serine transport via ABC system | ATP [cytosol] + H2O [cytosol] + L-Serine [extracellular space] → ADP [cytosol] + H+ [cytosol] + Phosphate [cytosol] + L-Serine [cytosol] | several | - | WP_034692677.1 or WP_079243532.1 | -
L-threonine transport via ABC system | ATP [cytosol] + H2O [cytosol] + L-Threonine [extracellular space] → ADP [cytosol] + H+ [cytosol] + Phosphate [cytosol] + L-Threonine [cytosol] | several | - | WP_034692677.1 or WP_079243532.1 | -
TRPabc | ATP [cytosol] + H2O [cytosol] + L-Tryptophan [extracellular space] → ADP [cytosol] + H+ [cytosol] + Phosphate [cytosol] + L-Tryptophan [cytosol] | several | - | WP_034692677.1 or WP_079243532.1 | -
TYRabc | ATP [cytosol] + H2O [cytosol] + L-Tyrosine [extracellular space] → ADP [cytosol] + H+ [cytosol] + Phosphate [cytosol] + L-Tyrosine [cytosol] | several | - | WP_034692677.1 or WP_079243532.1 | -

Genes: WP_034692677.1, WP_079243532.1, WP_079243428.1

Subsystem: ATP-driven transport